One subsystem of AGORA2 Acinetobacter baumannii AB5711, a genome-scale metabolic model of Acinetobacter baumannii AB5711, version 2.01: 131 reactions and 28 genes.

- 10-methyl-trans-undec-2-enoyl-ACP + H+ + NADH => 10-methyl-undecanoyl-ACP + NAD+ in the cytosol. 10-methyl-trans-undec-2-enoyl-ACPNAD+ oxidoreductase (A-specific) (EC 1.3.1.9), encoded by H021_RS0101705.
- 10-methyl-undecanoyl-ACP + H+ + Malonyl-[acyl-carrier protein] => 12-methyl-3-oxo-tridecanoyl-ACP + acyl carrier protein + CO2 in the cytosol. 10-methyl-undecanoyl-ACPmalonyl-[acyl-carrier-protein] C-acyltransferase (decarboxylating) (EC 2.3.1.41), encoded by H021_RS0114550 and unknown gene.
- 12-methyl-3-oxo-tridecanoyl-ACP + H+ + NADPH <=> 12-methyl-3-hydroxy-tridecanoyl-ACP + NADP+ in the cytosol. 12-methyl-3-oxo-tridecanoyl-ACPNADP+ oxidoreductase (EC 1.1.1.100), encoded by H021_RS0106395 or H021_RS0105265 or H021_RS0113665 or H021_RS0118735 or H021_RS0105195.
- acyl carrier protein + CO2 + H2O + Myristoyl-ACP (n-C14:0ACP) + 2 NADP+ => Dodecanoyl-ACP (n-C12:0ACP) + 3 H+ + Malonyl-[acyl-carrier protein] + 2 NADPH in the cytosol. Fatty-acyl-ACP synthase (n-C14:0ACP), reversed, no gene assigned.
- Dodecanoyl-ACP (n-C12:0ACP) + H+ + Malonyl-[acyl-carrier protein] => 3-Oxotetradecanoyl-[acyl-carrier protein] + acyl carrier protein + CO2 in the cytosol. 3-oxoacyl-[acyl-carrier-protein] synthase (n-C14:0) (EC 2.3.1.41), encoded by (H021_RS0114550 and unknown gene) or (H021_RS0106180 or H021_RS0100395).
- 3-Oxotetradecanoyl-[acyl-carrier protein] + H+ + NADPH <=> (R)-3-Hydroxytetradecanoyl-[acyl-carrier protein] + NADP+ in the cytosol. 3-oxoacyl-[acyl-carrier-protein] reductase (n-C14:0) (EC 1.1.1.100), encoded by H021_RS0105195 or H021_RS0118735 or H021_RS0113665 or H021_RS0105265 or H021_RS0106395.
- (R)-3-Hydroxytetradecanoyl-[acyl-carrier protein] => H2O + trans-Tetradec-2-enoyl-[acyl-carrier protein] in the cytosol. 3-hydroxyacyl-[acyl-carrier-protein] dehydratase (n-C14:0) (EC 4.2.1.59), no gene assigned.
- H+ + NADH + trans-Tetradec-2-enoyl-[acyl-carrier protein] => Myristoyl-ACP (n-C14:0ACP) + NAD+ in the cytosol. enoyl-[acyl-carrier-protein] reductase (NADH) (n-C14:0) (EC 1.3.1.9), encoded by H021_RS0101705.
- H+ + Malonyl-[acyl-carrier protein] + Myristoyl-ACP (n-C14:0ACP) => 3-Oxohexadecanoyl-[acyl-carrier protein] + acyl carrier protein + CO2 in the cytosol. 3-oxoacyl-[acyl-carrier-protein] synthase (n-C16:0) (EC 2.3.1.41), encoded by (H021_RS0114550 and unknown gene) or (H021_RS0106180 or H021_RS0100395).
- 3-Oxohexadecanoyl-[acyl-carrier protein] + H+ + NADPH <=> R-3-hydroxypalmitoyl-[acyl-carrier protein] + NADP+ in the cytosol. 3-oxoacyl-[acyl-carrier-protein] reductase (n-C16:0) (EC 1.1.1.100), encoded by H021_RS0105195 or H021_RS0113665 or H021_RS0105265 or H021_RS0106395 or H021_RS0118735.
- H+ + Malonyl-[acyl-carrier protein] + Octanoyl-ACP (n-C8:0ACP) => 3-Oxodecanoyl-[acyl-carrier protein] + acyl carrier protein + CO2 in the cytosol. 3-oxoacyl-[acyl-carrier-protein] synthase (n-C10:0) (EC 2.3.1.41), encoded by (H021_RS0114550 and unknown gene) or (H021_RS0106180 or H021_RS0100395).
- 3-Oxodecanoyl-[acyl-carrier protein] + H+ + NADPH <=> (R)-3-Hydroxydecanoyl-[acyl-carrier protein] + NADP+ in the cytosol. 3-oxoacyl-[acyl-carrier-protein] reductase (n-C10:0) (EC 1.1.1.100), encoded by H021_RS0105265 or H021_RS0106395 or H021_RS0113665 or H021_RS0118735 or H021_RS0105195.
- (R)-3-Hydroxydecanoyl-[acyl-carrier protein] => H2O + trans-Dec-2-enoyl-[acyl-carrier protein] in the cytosol. 3-hydroxyacyl-[acyl-carrier-protein] dehydratase (n-C10:0) (EC 4.2.1.59), no gene assigned.
- H+ + NADH + trans-Dec-2-enoyl-[acyl-carrier protein] => Decanoyl-ACP (n-C10:0ACP) + NAD+ in the cytosol. enoyl-[acyl-carrier-protein] reductase (NADH) (n-C10:0) (EC 1.3.1.9), encoded by H021_RS0101705.
- Decanoyl-ACP (n-C10:0ACP) + H+ + Malonyl-[acyl-carrier protein] => 3-Oxododecanoyl-[acyl-carrier protein] + acyl carrier protein + CO2 in the cytosol. 3-oxoacyl-[acyl-carrier-protein] synthase (n-C12:0) (EC 2.3.1.41), encoded by (H021_RS0114550 and unknown gene) or (H021_RS0106180 or H021_RS0100395).
- 3-Oxododecanoyl-[acyl-carrier protein] + H+ + NADPH <=> (R)-3-Hydroxydodecanoyl-[acyl-carrier protein] + NADP+ in the cytosol. 3-oxoacyl-[acyl-carrier-protein] reductase (n-C12:0) (EC 1.1.1.100), encoded by H021_RS0105195 or H021_RS0118735 or H021_RS0113665 or H021_RS0105265 or H021_RS0106395.
- (R)-3-Hydroxydodecanoyl-[acyl-carrier protein] => H2O + trans-Dodec-2-enoyl-[acyl-carrier protein] in the cytosol. 3-hydroxyacyl-[acyl-carrier-protein] dehydratase (n-C12:0) (EC 4.2.1.59), no gene assigned.
- H+ + NADH + trans-Dodec-2-enoyl-[acyl-carrier protein] => Dodecanoyl-ACP (n-C12:0ACP) + NAD+ in the cytosol. enoyl-[acyl-carrier-protein] reductase (NADH) (n-C12:0) (EC 1.3.1.9), encoded by H021_RS0101705.
- 10-methyl-dodecanoyl-ACP + H+ + Malonyl-[acyl-carrier protein] => 12-methyl-3-oxo-tetra-decanoyl-ACP + acyl carrier protein + CO2 in the cytosol. 10-methyl-dodecanoyl-ACPmalonyl-[acyl-carrier-protein] C-acyltransferase (decarboxylating) (EC 2.3.1.41), encoded by H021_RS0114550 and unknown gene.
- 12-methyl-3-oxo-tetra-decanoyl-ACP + H+ + NADPH <=> 12-methyl-3-hydroxy-tetra-decanoyl-ACP + NADP+ in the cytosol. 12-methyl-3-oxo-tetra-decanoyl-ACPNADP+ oxidoreductase (EC 1.1.1.100), encoded by H021_RS0105195 or H021_RS0118735 or H021_RS0105265 or H021_RS0113665 or H021_RS0106395.
- 12-methyl-3-hydroxy-tetra-decanoyl-ACP => 12-methyl-trans-tetra-dec-2-enoyl-ACP + H2O in the cytosol. 12-methyl-3-hydroxy-tetra-decanoyl-ACP hydro-lyase (EC 4.2.1.59), no gene assigned.
- 12-methyl-trans-tetra-dec-2-enoyl-ACP + H+ + NADH => 12-methyl-tetra-decanoyl-ACP + NAD+ in the cytosol. 12-methyl-trans-tetra-dec-2-enoyl-ACPNAD+ oxidoreductase (A-specific) (EC 1.3.1.9), encoded by H021_RS0101705.
- 12-methyl-tetra-decanoyl-ACP + H+ + Malonyl-[acyl-carrier protein] => 14-methyl-3-oxo-hexa-decanoyl-ACP + acyl carrier protein + CO2 in the cytosol. 12-methyl-tetra-decanoyl-ACPmalonyl-[acyl-carrier-protein] C-acyltransferase (decarboxylating) (EC 2.3.1.41), encoded by unknown gene and H021_RS0114550.
- 14-methyl-3-oxo-hexa-decanoyl-ACP + H+ + NADPH <=> 14-methyl-3-hydroxy-hexa-decanoyl-ACP + NADP+ in the cytosol. 14-methyl-3-oxo-hexa-decanoyl-ACPNADP+ oxidoreductase (EC 1.1.1.100), encoded by H021_RS0118735 or H021_RS0105265 or H021_RS0106395 or H021_RS0113665 or H021_RS0105195.
- 14-methyl-3-hydroxy-hexa-decanoyl-ACP => 14-methyl-trans-hexa-dec-2-enoyl-ACP + H2O in the cytosol. 14-methyl-3-hydroxy-hexa-decanoyl-ACP hydro-lyase (EC 4.2.1.59), no gene assigned.
- 14-methyl-trans-hexa-dec-2-enoyl-ACP + H+ + NADH => 14-methyl-hexa-decanoyl-ACP + NAD+ in the cytosol. 14-methyl-trans-hexa-dec-2-enoyl-ACPNAD+ oxidoreductase (A-specific) (EC 1.3.1.9), encoded by H021_RS0101705.
- 11-methyl-dodecanoyl-ACP + H+ + Malonyl-[acyl-carrier protein] => 13-methyl-3-oxo-tetra-decanoyl-ACP + acyl carrier protein + CO2 in the cytosol. 11-methyl-dodecanoyl-ACPmalonyl-[acyl-carrier-protein] C-acyltransferase (decarboxylating) (EC 2.3.1.41), encoded by H021_RS0114550 and unknown gene.
- 13-methyl-3-oxo-tetra-decanoyl-ACP + H+ + NADPH <=> 13-methyl-3-hydroxy-tetra-decanoyl-ACP + NADP+ in the cytosol. 13-methyl-3-oxo-tetra-decanoyl-ACPNADP+ oxidoreductase (EC 1.1.1.100), encoded by H021_RS0106395 or H021_RS0105265 or H021_RS0113665 or H021_RS0118735 or H021_RS0105195.
- 13-methyl-3-hydroxy-tetra-decanoyl-ACP => 13-methyl-trans-tetra-dec-2-enoyl-ACP + H2O in the cytosol. 13-methyl-3-hydroxy-tetra-decanoyl-ACP hydro-lyase (EC 4.2.1.59), no gene assigned.
- 13-methyl-trans-tetra-dec-2-enoyl-ACP + H+ + NADH => 13-methyl-tetra-decanoyl-ACP + NAD+ in the cytosol. 13-methyl-trans-tetra-dec-2-enoyl-ACPNAD+ oxidoreductase (A-specific) (EC 1.3.1.9), encoded by H021_RS0101705.
- 13-methyl-tetra-decanoyl-ACP + H+ + Malonyl-[acyl-carrier protein] => 15-methyl-3-oxo-hexa-decanoyl-ACP + acyl carrier protein + CO2 in the cytosol. 13-methyl-tetra-decanoyl-ACPmalonyl-[acyl-carrier-protein] C-acyltransferase (decarboxylating) (EC 2.3.1.41), encoded by H021_RS0114550 and unknown gene.
- 15-methyl-3-oxo-hexa-decanoyl-ACP + H+ + NADPH <=> 15-methyl-3-hydroxy-hexa-decanoyl-ACP + NADP+ in the cytosol. 15-methyl-3-oxo-hexa-decanoyl-ACPNADP+ oxidoreductase (EC 1.1.1.100), encoded by H021_RS0118735 or H021_RS0105265 or H021_RS0106395 or H021_RS0113665 or H021_RS0105195.
- 15-methyl-3-hydroxy-hexa-decanoyl-ACP => 15-methyl-trans-hexa-dec-2-enoyl-ACP + H2O in the cytosol. 15-methyl-3-hydroxy-hexa-decanoyl-ACP hydro-lyase (EC 4.2.1.59), no gene assigned.
- 15-methyl-trans-hexa-dec-2-enoyl-ACP + H+ + NADH => 15-methyl-hexa-decanoyl-ACP + NAD+ in the cytosol. 15-methyl-trans-hexa-dec-2-enoyl-ACPNAD+ oxidoreductase (A-specific) (EC 1.3.1.9), encoded by H021_RS0101705.
- 12-methyl-tridecanoyl-ACP + H+ + Malonyl-[acyl-carrier protein] => 14-methyl-3-oxo-pentadecanoyl-ACP + acyl carrier protein + CO2 in the cytosol. 12-methyl-tridecanoyl-ACPmalonyl-[acyl-carrier-protein] C-acyltransferase (decarboxylating) (EC 2.3.1.41), encoded by unknown gene and H021_RS0114550.
- 14-methyl-3-oxo-pentadecanoyl-ACP + H+ + NADPH <=> 14-methyl-3-hydroxy-pentadecanoyl-ACP + NADP+ in the cytosol. 14-methyl-3-oxo-pentadecanoyl-ACPNADP+ oxidoreductase (EC 1.1.1.100), encoded by H021_RS0105195 or H021_RS0113665 or H021_RS0105265 or H021_RS0106395 or H021_RS0118735.
- H+ + Malonyl-[acyl-carrier protein] + Palmitoyl-ACP (n-C16:0ACP) => 3-Oxooctadecanoyl-[acyl-carrier protein] + acyl carrier protein + CO2 in the cytosol. 3-oxoacyl-[acyl-carrier-protein] synthase (n-C18:0) (EC 2.3.1.41), encoded by unknown gene and H021_RS0114550.
- 3-Oxooctadecanoyl-[acyl-carrier protein] + H+ + NADPH <=> (R)-3-Hydroxyoctadecanoyl-[acyl-carrier protein] + NADP+ in the cytosol. 3-oxoacyl-[acyl-carrier-protein] reductase (n-C18:0) (EC 1.1.1.100), encoded by H021_RS0105195 or H021_RS0106395 or H021_RS0105265 or H021_RS0113665 or H021_RS0118735.
- (R)-3-Hydroxyoctadecanoyl-[acyl-carrier protein] => H2O + trans-octadec-2-enoyl-[acyl-carrier protein] in the cytosol. 3-hydroxyacyl-[acyl-carrier-protein] dehydratase (n-C18:0) (EC 4.2.1.59), no gene assigned.
- H+ + NADH + trans-octadec-2-enoyl-[acyl-carrier protein] => NAD+ + Octadecanoyl-ACP (n-C18:0ACP) in the cytosol. enoyl-[acyl-carrier-protein] reductase (NADH) (n-C18:0) (EC 1.3.1.9), encoded by H021_RS0101705.
- 2-methylpropionyl-ACP,isobutyryl-ACP + H+ + Malonyl-[acyl-carrier protein] => 4-methyl-3-oxo-pentanoyl-ACP + acyl carrier protein + CO2 in the cytosol. 2-methylpropionyl-ACPmalonyl-[acyl-carrier-protein] C-acyltransferase (decarboxylating) (EC 2.3.1.41), encoded by H021_RS0114550 and unknown gene.
- 4-methyl-3-oxo-pentanoyl-ACP + H+ + NADPH <=> 4-methyl-3-hydroxy-pentanoyl-ACP + NADP+ in the cytosol. 4-methyl-3-oxo-pentanoyl-ACPNADP+ oxidoreductase (EC 1.1.1.100), encoded by H021_RS0118735 or H021_RS0105265 or H021_RS0106395 or H021_RS0113665 or H021_RS0105195.
- 3-methylbutanoyl-ACP,isovaleryl-ACP + H+ + Malonyl-[acyl-carrier protein] => 5-methyl-3-oxo-hexanoyl-ACP + acyl carrier protein + CO2 in the cytosol. 3-methylbutanoyl-ACPmalonyl-[acyl-carrier-protein] C-acyltransferase (decarboxylating) (EC 2.3.1.41), encoded by H021_RS0114550 and unknown gene.
- 5-methyl-3-oxo-hexanoyl-ACP + H+ + NADPH <=> 5-methyl-3-hydroxy-hexanoyl-ACP + NADP+ in the cytosol. 5-methyl-3-oxo-hexanoyl-ACPNADP+ oxidoreductase (EC 1.1.1.100), encoded by H021_RS0105265 or H021_RS0113665 or H021_RS0106395 or H021_RS0118735 or H021_RS0105195.
- 5-methyl-3-hydroxy-hexanoyl-ACP => 5-methyl-trans-hex-2-enoyl-ACP + H2O in the cytosol. 5-methyl-3-hydroxy-hexanoyl-ACP hydro-lyase (EC 4.2.1.59), no gene assigned.
- 5-methyl-trans-hex-2-enoyl-ACP + H+ + NADH => 5-methyl-hexanoyl-ACP + NAD+ in the cytosol. 5-methyl-trans-hex-2-enoyl-ACPNAD+ oxidoreductase (A-specific) (EC 1.3.1.9), encoded by H021_RS0101705.
- 5-methyl-hexanoyl-ACP + H+ + Malonyl-[acyl-carrier protein] => 7-methyl-3-oxo-octanoyl-ACP + acyl carrier protein + CO2 in the cytosol. 5-methyl-hexanoyl-ACPmalonyl-[acyl-carrier-protein] C-acyltransferase (decarboxylating) (EC 2.3.1.41), encoded by unknown gene and H021_RS0114550.
- 7-methyl-3-oxo-octanoyl-ACP + H+ + NADPH <=> 7-methyl-3-hydroxy-octanoyl-ACP + NADP+ in the cytosol. 7-methyl-3-oxo-octanoyl-ACPNADP+ oxidoreductase (EC 1.1.1.100), encoded by H021_RS0105195 or H021_RS0106395 or H021_RS0105265 or H021_RS0113665 or H021_RS0118735.
- 7-methyl-3-hydroxy-octanoyl-ACP => 7-methyl-trans-oct-2-enoyl-ACP + H2O in the cytosol. 7-methyl-3-hydroxy-octanoyl-ACP hydro-lyase (EC 4.2.1.59), no gene assigned.
- 7-methyl-trans-oct-2-enoyl-ACP + H+ + NADH => 7-methyl-octanoyl-ACP + NAD+ in the cytosol. 7-methyl-trans-oct-2-enoyl-ACPNAD+ oxidoreductase (A-specific) (EC 1.3.1.9), encoded by H021_RS0101705.
- 7-methyl-octanoyl-ACP + H+ + Malonyl-[acyl-carrier protein] => 9-methyl-3-oxo-decanoyl-ACP + acyl carrier protein + CO2 in the cytosol. 7-methyl-octanoyl-ACPmalonyl-[acyl-carrier-protein] C-acyltransferase (decarboxylating) (EC 2.3.1.41), encoded by H021_RS0114550 and unknown gene.
- 9-methyl-3-oxo-decanoyl-ACP + H+ + NADPH <=> 9-methyl-3-hydroxy-decanoyl-ACP + NADP+ in the cytosol. 9-methyl-3-oxo-decanoyl-ACPNADP+ oxidoreductase (EC 1.1.1.100), encoded by H021_RS0105265 or H021_RS0113665 or H021_RS0106395 or H021_RS0118735 or H021_RS0105195.
- 9-methyl-3-hydroxy-decanoyl-ACP => 9-methyl-trans-dec-2-enoyl-ACP + H2O in the cytosol. 9-methyl-3-hydroxy-decanoyl-ACP hydro-lyase (EC 4.2.1.59), no gene assigned.
- 9-methyl-trans-dec-2-enoyl-ACP + H+ + NADH => 9-methyl-decanoyl-ACP + NAD+ in the cytosol. 9-methyl-trans-dec-2-enoyl-ACPNAD+ oxidoreductase (A-specific) (EC 1.3.1.9), encoded by H021_RS0101705.
- 9-methyl-decanoyl-ACP + H+ + Malonyl-[acyl-carrier protein] => 11-methyl-3-oxo-dodecanoyl-ACP + acyl carrier protein + CO2 in the cytosol. 9-methyl-decanoyl-ACPmalonyl-[acyl-carrier-protein] C-acyltransferase (decarboxylating) (EC 2.3.1.41), encoded by H021_RS0114550 and unknown gene.
- 11-methyl-3-oxo-dodecanoyl-ACP + H+ + NADPH <=> 11-methyl-3-hydroxy-dodecanoyl-ACP + NADP+ in the cytosol. 11-methyl-3-oxo-dodecanoyl-ACPNADP+ oxidoreductase (EC 1.1.1.100), encoded by H021_RS0105195 or H021_RS0118735 or H021_RS0105265 or H021_RS0106395 or H021_RS0113665.
- 11-methyl-3-hydroxy-dodecanoyl-ACP => 11-methyl-trans-dodec-2-enoyl-ACP + H2O in the cytosol. 11-methyl-3-hydroxy-dodecanoyl-ACP hydro-lyase (EC 4.2.1.59), no gene assigned.
- 11-methyl-trans-dodec-2-enoyl-ACP + H+ + NADH => 11-methyl-dodecanoyl-ACP + NAD+ in the cytosol. 11-methyl-trans-dodec-2-enoyl-ACPNAD+ oxidoreductase (A-specific) (EC 1.3.1.9), encoded by H021_RS0101705.
- 2-methylbutanoyl-ACP,2-methylbutyryl-ACP + H+ + Malonyl-[acyl-carrier protein] => 4-methyl-3-oxo-hexanoyl-ACP + acyl carrier protein + CO2 in the cytosol. 4-methyl-3-oxo-hexanoyl-ACPmalonyl-[acyl-carrier-protein] C-acyltransferase (decarboxylating) (EC 2.3.1.41), encoded by unknown gene and H021_RS0114550.
- 4-methyl-3-oxo-hexanoyl-ACP + H+ + NADPH <=> 4-methyl-3-hydroxy-hexanoyl-ACP + NADP+ in the cytosol. 4-methyl-3-oxo-hexanoyl-ACPNADP+ oxidoreductase (EC 1.1.1.100), encoded by H021_RS0105195 or H021_RS0118735 or H021_RS0106395 or H021_RS0105265 or H021_RS0113665.
- 4-methyl-3-hydroxy-hexanoyl-ACP => 4-methyl-trans-hex-2-enoyl-ACP + H2O in the cytosol. 4-methyl-3-hydroxy-hexanoyl-ACP hydro-lyase (EC 4.2.1.59), no gene assigned.
- 4-methyl-trans-hex-2-enoyl-ACP + H+ + NADH => 4-methyl-hexanoyl-ACP + NAD+ in the cytosol. 4-methyl-trans-hex-2-enoyl-ACPNAD+ oxidoreductase (A-specific) (EC 1.3.1.9), encoded by H021_RS0101705.
- 4-methyl-hexanoyl-ACP + H+ + Malonyl-[acyl-carrier protein] => 6-methyl-3-oxo-octanoyl-ACP + acyl carrier protein + CO2 in the cytosol. 4-methyl-hexanoyl-ACPmalonyl-[acyl-carrier-protein] C-acyltransferase (decarboxylating) (EC 2.3.1.41), encoded by unknown gene and H021_RS0114550.
- 6-methyl-3-oxo-octanoyl-ACP + H+ + NADPH <=> 6-methyl-3-hydroxy-octanoyl-ACP + NADP+ in the cytosol. 6-methyl-3-oxo-octanoyl-ACPNADP+ oxidoreductase (EC 1.1.1.100), encoded by H021_RS0105195 or H021_RS0118735 or H021_RS0105265 or H021_RS0106395 or H021_RS0113665.
- 6-methyl-3-hydroxy-octanoyl-ACP => 6-methyl-trans-oct-2-enoyl-ACP + H2O in the cytosol. 6-methyl-3-hydroxy-octanoyl-ACP hydro-lyase (EC 4.2.1.59), no gene assigned.
- 6-methyl-trans-oct-2-enoyl-ACP + H+ + NADH => 6-methyl-octanoyl-ACP + NAD+ in the cytosol. 6-methyl-trans-oct-2-enoyl-ACPNAD+ oxidoreductase (A-specific) (EC 1.3.1.9), encoded by H021_RS0101705.
- 6-methyl-octanoyl-ACP + H+ + Malonyl-[acyl-carrier protein] => 8-methyl-3-oxo-decanoyl-ACP + acyl carrier protein + CO2 in the cytosol. 6-methyl-octanoyl-ACPmalonyl-[acyl-carrier-protein] C-acyltransferase (decarboxylating) (EC 2.3.1.41), encoded by H021_RS0114550 and unknown gene.
- 8-methyl-3-oxo-decanoyl-ACP + H+ + NADPH <=> 8-methyl-3-hydroxy-decanoyl-ACP + NADP+ in the cytosol. 8-methyl-3-oxo-decanoyl-ACPNADP+ oxidoreductase (EC 1.1.1.100), encoded by H021_RS0105195 or H021_RS0118735 or H021_RS0105265 or H021_RS0113665 or H021_RS0106395.
- 8-methyl-3-hydroxy-decanoyl-ACP => 8-methyl-trans-dec-2-enoyl-ACP + H2O in the cytosol. 8-methyl-3-hydroxy-decanoyl-ACP hydro-lyase (EC 4.2.1.59), no gene assigned.
- 8-methyl-trans-dec-2-enoyl-ACP + H+ + NADH => 8-methyl-decanoyl-ACP + NAD+ in the cytosol. 8-methyl-trans-dec-2-enoyl-ACPNAD+ oxidoreductase (A-specific) (EC 1.3.1.9), encoded by H021_RS0101705.
- 8-methyl-decanoyl-ACP + H+ + Malonyl-[acyl-carrier protein] => 10-methyl-3-oxo-dodecanoyl-ACP + acyl carrier protein + CO2 in the cytosol. 8-methyl-decanoyl-ACPmalonyl-[acyl-carrier-protein] C-acyltransferase (decarboxylating) (EC 2.3.1.41), encoded by unknown gene and H021_RS0114550.
- 10-methyl-3-oxo-dodecanoyl-ACP + H+ + NADPH <=> 10-methyl-3-hydroxy-dodecanoyl-ACP + NADP+ in the cytosol. 10-methyl-3-oxo-dodecanoyl-ACPNADP+ oxidoreductase (EC 1.1.1.100), encoded by H021_RS0118735 or H021_RS0105265 or H021_RS0106395 or H021_RS0113665 or H021_RS0105195.
- 10-methyl-3-hydroxy-dodecanoyl-ACP => 10-methyl-trans-dodec-2-enoyl-ACP + H2O in the cytosol. 10-methyl-3-hydroxy-dodecanoyl-ACP hydro-lyase (EC 4.2.1.59), no gene assigned.
- 10-methyl-trans-dodec-2-enoyl-ACP + H+ + NADH => 10-methyl-dodecanoyl-ACP + NAD+ in the cytosol. 10-methyl-trans-dodec-2-enoyl-ACPNAD+ oxidoreductase (A-specific) (EC 1.3.1.9), encoded by H021_RS0101705.
- 4-methyl-pentanoyl-ACP + H+ + Malonyl-[acyl-carrier protein] => 6-methyl-3-oxo-heptanoyl-ACP + acyl carrier protein + CO2 in the cytosol. 4-methyl-pentanoyl-ACPmalonyl-[acyl-carrier-protein] C-acyltransferase (decarboxylating) (EC 2.3.1.41), encoded by unknown gene and H021_RS0114550.
- 6-methyl-3-oxo-heptanoyl-ACP + H+ + NADPH <=> 6-methyl-3-hydroxy-heptanoyl-ACP + NADP+ in the cytosol. 6-methyl-3-oxo-heptanoyl-ACPNADP+ oxidoreductase (EC 1.1.1.100), encoded by H021_RS0105195 or H021_RS0106395 or H021_RS0105265 or H021_RS0113665 or H021_RS0118735.
- Butyryl-ACP (n-C4:0ACP) + H+ + Malonyl-[acyl-carrier protein] => 3-Oxohexanoyl-[acyl-carrier protein] + acyl carrier protein + CO2 in the cytosol. 3-oxoacyl-[acyl-carrier-protein] synthase (n-C6:0) (EC 2.3.1.41), encoded by (H021_RS0114550 and unknown gene) or (H021_RS0106180 or H021_RS0100395).
- 3-Oxohexanoyl-[acyl-carrier protein] + H+ + NADPH <=> (R)-3-Hydroxyhexanoyl-[acyl-carrier protein] + NADP+ in the cytosol. 3-oxoacyl-[acyl-carrier-protein] reductase (n-C6:0) (EC 1.1.1.100), encoded by H021_RS0118735 or H021_RS0113665 or H021_RS0105265 or H021_RS0106395 or H021_RS0105195.
- (R)-3-Hydroxyhexanoyl-[acyl-carrier protein] => H2O + trans-Hex-2-enoyl-[acyl-carrier protein] in the cytosol. 3-hydroxyacyl-[acyl-carrier-protein] dehydratase (n-C6:0) (EC 4.2.1.59), no gene assigned.
- H+ + NADH + trans-Hex-2-enoyl-[acyl-carrier protein] => Hexanoyl-ACP (n-C6:0ACP) + NAD+ in the cytosol. enoyl-[acyl-carrier-protein] reductase (NADH) (n-C6:0) (EC 1.3.1.9), encoded by H021_RS0101705.
- H+ + Hexanoyl-ACP (n-C6:0ACP) + Malonyl-[acyl-carrier protein] => 3-Oxooctanoyl-[acyl-carrier protein] + acyl carrier protein + CO2 in the cytosol. 3-oxoacyl-[acyl-carrier-protein] synthase (n-C8:0) (EC 2.3.1.41), encoded by (unknown gene and H021_RS0114550) or (H021_RS0100395 or H021_RS0106180).
- 3-Oxooctanoyl-[acyl-carrier protein] + H+ + NADPH <=> (R)-3-Hydroxyoctanoyl-[acyl-carrier protein] + NADP+ in the cytosol. 3-oxoacyl-[acyl-carrier-protein] reductase (n-C8:0) (EC 1.1.1.100), encoded by H021_RS0113665 or H021_RS0105265 or H021_RS0106395 or H021_RS0118735 or H021_RS0105195.
- (R)-3-Hydroxyoctanoyl-[acyl-carrier protein] => H2O + trans-Oct-2-enoyl-[acyl-carrier protein] in the cytosol. 3-hydroxyacyl-[acyl-carrier-protein] dehydratase (n-C8:0) (EC 4.2.1.59), no gene assigned.
- H+ + NADH + trans-Oct-2-enoyl-[acyl-carrier protein] => NAD+ + Octanoyl-ACP (n-C8:0ACP) in the cytosol. enoyl-[acyl-carrier-protein] reductase (NADH) (n-C8:0) (EC 1.3.1.9), encoded by H021_RS0101705.
- 6-methyl-heptanoyl-ACP + H+ + Malonyl-[acyl-carrier protein] => 8-methyl-3-oxo-nonanoyl-ACP + acyl carrier protein + CO2 in the cytosol. 6-methyl-heptanoyl-ACPmalonyl-[acyl-carrier-protein] C-acyltransferase (decarboxylating) (EC 2.3.1.41), encoded by H021_RS0114550 and unknown gene.
- 8-methyl-3-oxo-nonanoyl-ACP + H+ + NADPH <=> 8-methyl-3-hydroxy-nonanoyl-ACP + NADP+ in the cytosol. 8-methyl-3-oxo-nonanoyl-ACPNADP+ oxidoreductase (EC 1.1.1.100), encoded by H021_RS0105265 or H021_RS0106395 or H021_RS0113665 or H021_RS0118735 or H021_RS0105195.
- 8-methyl-nonanoyl-ACP + H+ + Malonyl-[acyl-carrier protein] => 10-methyl-3-oxo-undecanoyl-ACP + acyl carrier protein + CO2 in the cytosol. 8-methyl-nonanoyl-ACPmalonyl-[acyl-carrier-protein] C-acyltransferase (decarboxylating) (EC 2.3.1.41), encoded by H021_RS0114550 and unknown gene.
- 10-methyl-3-oxo-undecanoyl-ACP + H+ + NADPH <=> 10-methyl-3-hydroxy-undecanoyl-ACP + NADP+ in the cytosol. 10-methyl-3-oxo-undecanoyl-ACPNADP+ oxidoreductase (EC 1.1.1.100), encoded by H021_RS0113665 or H021_RS0105265 or H021_RS0106395 or H021_RS0118735 or H021_RS0105195.
- Acetyl-ACP + H+ + Malonyl-[acyl-carrier protein] => acyl carrier protein + Acetoacetyl-ACP + CO2 in the cytosol. beta-ketoacyl-ACP synthase (EC 2.3.1.41), encoded by (unknown gene and H021_RS0114550) or (H021_RS0106180 or H021_RS0100395).
- Acetoacetyl-ACP + H+ + NADPH <=> (3R)-3-Hydroxyacyl-[acyl-carrier protein] + NADP+ in the cytosol. 3-oxoacyl-[acyl-carrier-protein] reductase (n-C4:0) (EC 1.1.1.100), encoded by H021_RS0118735 or H021_RS0105265 or H021_RS0106395 or H021_RS0113665 or H021_RS0105195.
- (3R)-3-Hydroxyacyl-[acyl-carrier protein] => But-2-enoyl-[acyl-carrier protein] + H2O in the cytosol. 3-hydroxyacyl-[acyl-carrier-protein] dehydratase (n-C4:0) (EC 4.2.1.59), no gene assigned.
- But-2-enoyl-[acyl-carrier protein] + H+ + NADH => Butyryl-ACP (n-C4:0ACP) + NAD+ in the cytosol. enoyl-[acyl-carrier-protein] reductase (NADH) (n-C4:0) (EC 1.3.1.9), encoded by H021_RS0101705.
- 12-methyl-trans-tridec-2-enoyl-ACP + H+ + NADH => 12-methyl-tridecanoyl-ACP + NAD+ in the cytosol. 12-methyl-trans-tridec-2-enoyl-ACPNAD+ oxidoreductase (A-specific) (EC 1.3.1.9), encoded by H021_RS0101705.
- 14-methyl-trans-pentadec-2-enoyl-ACP + H+ + NADH => 14-methyl-pentadecanoyl-ACP + NAD+ in the cytosol. 14-methyl-trans-pentadec-2-enoyl-ACPNAD+ oxidoreductase (A-specific) (EC 1.3.1.9), encoded by H021_RS0101705.
- H+ + NADH + trans-Hexadec-2-enoyl-[acyl-carrier protein] => NAD+ + Palmitoyl-ACP (n-C16:0ACP) in the cytosol. enoyl-[acyl-carrier-protein] reductase (NADH) (n-C16:0) (EC 1.3.1.9), encoded by H021_RS0101705.
- 4-methyl-trans-pent-2-enoyl-ACP + H+ + NADH => 4-methyl-pentanoyl-ACP + NAD+ in the cytosol. 4-methyl-trans-pent-2-enoyl-ACPNAD+ oxidoreductase (A-specific) (EC 1.3.1.9), encoded by H021_RS0101705.
- 6-methyl-trans-hept-2-enoyl-ACP + H+ + NADH => 6-methyl-heptanoyl-ACP + NAD+ in the cytosol. 6-methyl-trans-hept-2-enoyl-ACPNAD+ oxidoreductase (A-specific) (EC 1.3.1.9), encoded by H021_RS0101705.
- 8-methyl-trans-non-2-enoyl-ACP + H+ + NADH => 8-methyl-nonanoyl-ACP + NAD+ in the cytosol. 8-methyl-trans-non-2-enoyl-ACPNAD+ oxidoreductase (A-specific) (EC 1.3.1.9), encoded by H021_RS0101705.
- 2-Methylprop-2-enoyl-CoA + H2O => (S)-3-Hydroxyisobutyryl-CoA in the cytosol. 3-hydroxyacyl-CoA dehydratase (3-hydroxyisobutyryl-CoA) (EC 4.2.1.17), encoded by H021_RS0110495 or H021_RS0105130 or H021_RS0115565 or H021_RS0108010 or H021_RS0101880 or H021_RS0100490.
- 2-methylcrotonoyl-CoA(4-) + H2O <=> (2S,3S)-3-hydroxy-2-methylbutanoyl-CoA(4-) in the cytosol. 2-Methylprop-2-enoyl-CoA (2-Methylbut-2-enoyl-CoA) (EC 4.2.1.17), encoded by (H021_RS0100490 or H021_RS0101880 or H021_RS0115565 or H021_RS0105130 or H021_RS0108010 or H021_RS0110495) or H021_RS0109085.
- (2S,3S)-3-hydroxy-2-methylbutanoyl-CoA(4-) + NAD+ <=> 2-methylacetoacetyl-CoA(4-) + H+ + NADH in the cytosol. 3-hydroxyacyl-CoA dehydrogenase (2-Methylacetoacetyl-CoA) (EC 1.1.1.35), encoded by H021_RS0109085 and (H021_RS0114900 or H021_RS0109085 or H021_RS0113215 or H021_RS0108010 or H021_RS0115590).
- ATP + CoA + tetradecanoate (n-C14:0) => AMP + Diphosphate + Tetradecanoyl-CoA (n-C14:0CoA) in the cytosol. Fatty-Acid- Coenzyme A Ligase (Tetradecanoate) (EC 6.2.1.3), encoded by H021_RS0115690 or H021_RS0107335 or H021_RS0108480.
- ATP + CoA + Hexadecanoate (n-C16:0) => AMP + Palmitoyl-CoA (n-C16:0CoA) + Diphosphate in the cytosol. C160 Fatty Acid Activation (EC 6.2.1.3), encoded by H021_RS0115690 or H021_RS0107335 or H021_RS0108480.
- ATP + CoA + Hexadecenoate (n-C16:1) <=> AMP + Hexadecenoyl-CoA (n-C16:1CoA) + Diphosphate in the cytosol. Fatty-Acid- Coenzyme A Ligase (Hexadecenoate), encoded by H021_RS0107335 or H021_RS0115690 or H021_RS0108480.
- ATP + CoA + octadecanoate (n-C18:0) => AMP + Diphosphate + Stearoyl-CoA (n-C18:0CoA) in the cytosol. C180 Fatty Acid Activation (EC 6.2.1.3), encoded by H021_RS0107335 or H021_RS0115690 or H021_RS0108480.
- ATP + CoA + octadecenoate (n-C18:1) => AMP + Octadecenoyl-CoA (n-C18:1CoA) + Diphosphate in the cytosol. C181 Fatty Acid Activation (EC 6.2.1.3), encoded by H021_RS0108480 or H021_RS0107335 or H021_RS0115690.
- ATP + CoA + Fatty acid (Anteiso-C15:0) <=> fa4coa,Anteiso-C15:0 CoA Anteisopentadecanoyl-CoA + AMP + Diphosphate in the cytosol. fatty-acid--CoA ligase (ANTEISO15) (EC 6.2.1.3), encoded by H021_RS0108480 or H021_RS0115690 or H021_RS0107335.
- ATP + CoA + Fatty acid (Anteiso-C17:0) <=> fa12coa,Anteiso-C17:0 CoA Anteisoheptadecanoyl-CoA + AMP + Diphosphate in the cytosol. fatty-acid--CoA ligase (ANTEISO17) (EC 6.2.1.3), encoded by H021_RS0108480 or H021_RS0115690 or H021_RS0107335.
- ATP + CoA + Fatty acid (Iso-C14:0) <=> AMP + fa1coa,Iso-C14:0 CoA Isotetradecanoyl-CoA + Diphosphate in the cytosol. fatty-acid--CoA ligase (ISO14) (EC 6.2.1.3), encoded by H021_RS0108480 or H021_RS0107335 or H021_RS0115690.
- ATP + CoA + Fatty acid (Iso-C15:0) <=> AMP + fa3coa,Iso-C15:0 CoA Isopentadecanoyl-CoA + Diphosphate in the cytosol. fatty-acid--CoA ligase (ISO15) (EC 6.2.1.3), encoded by H021_RS0107335 or H021_RS0115690 or H021_RS0108480.
- ATP + CoA + Fatty acid (iso-C16:0) <=> AMP + fa6coa,Iso-C16:0 CoA Isohexadecanoyl-CoA + Diphosphate in the cytosol. fatty-acid--CoA ligase (ISO16) (EC 6.2.1.3), encoded by H021_RS0115690 or H021_RS0107335 or H021_RS0108480.
- ATP + CoA + Fatty acid (Iso-C17:0) <=> AMP + fa11coa, Iso-C17:0 CoA Isoheptadecanoyl-CoA + Diphosphate in the cytosol. fatty-acid--CoA ligase (ISO17) (EC 6.2.1.3), encoded by H021_RS0108480 or H021_RS0115690 or H021_RS0107335.
- Acetoacetyl-CoA + H+ + NADH <=> (S)-3-hydroxybutanoyl-CoA(4-) + NAD+ in the cytosol. 3-hydroxyacyl-CoA dehydrogenase (acetoacetyl-CoA) (EC 1.1.1.35), encoded by (H021_RS0108010 or H021_RS0115590 or H021_RS0113215 or H021_RS0109085 or H021_RS0114900) and H021_RS0109085.
- (S)-3-hydroxybutanoyl-CoA(4-) <=> crotonoyl-CoA(4-) + H2O in the cytosol. 3-hydroxyacyl-CoA dehydratase (3-hydroxybutanoyl-CoA) (EC 4.2.1.17), encoded by H021_RS0110495 or H021_RS0108010 or H021_RS0105130 or H021_RS0115565 or H021_RS0101880 or H021_RS0100490.
- 3-Oxohexanoyl-CoA + H+ + NADH <=> (S)-3-Hydroxyhexanoyl-CoA + NAD+ in the cytosol. 3-hydroxyacyl-CoA dehydrogenase (3-oxohexanoyl-CoA) (EC 1.1.1.35), encoded by H021_RS0109085 and (H021_RS0114900 or H021_RS0109085 or H021_RS0113215 or H021_RS0108010 or H021_RS0115590).
- 3-Oxooctanoyl-CoA + H+ + NADH <=> (S)-3-Hydroxyoctanoyl-CoA + NAD+ in the cytosol. 3-hydroxyacyl-CoA dehydrogenase (3-oxooctanoyl-CoA) (EC 1.1.1.35), encoded by H021_RS0109085 and (H021_RS0113215 or H021_RS0108010 or H021_RS0115590 or H021_RS0109085 or H021_RS0114900).
- (S)-3-Hydroxyoctanoyl-CoA <=> H2O + trans-Oct-2-enoyl-CoA in the cytosol. 3-hydroxyacyl-CoA dehydratase (3-hydroxyoctanoyl-CoA) (EC 4.2.1.17), encoded by H021_RS0110495 or H021_RS0115565 or H021_RS0105130 or H021_RS0108010 or H021_RS0101880 or H021_RS0100490.
- H+ + NADH + trans-Oct-2-enoyl-CoA => NAD+ + Octanoyl-CoA (n-C8:0CoA) in the cytosol. acyl-CoA dehydrogenase (octanoyl-CoA), reversed (EC 1.3.8.7, 1.3.8.8), encoded by H021_RS0104335 or H021_RS0112270 or H021_RS0100525 or H021_RS0112555 or H021_RS0104705 or H021_RS0118805.
- 3-Oxodecanoyl-CoA + H+ + NADH <=> (S)-3-Hydroxydecanoyl-CoA + NAD+ in the cytosol. 3-hydroxyacyl-CoA dehydrogenase (3-oxodecanoyl-CoA) (EC 1.1.1.35), encoded by (H021_RS0114900 or H021_RS0115590 or H021_RS0108010 or H021_RS0113215 or H021_RS0109085) and H021_RS0109085.
- (S)-3-Hydroxydecanoyl-CoA <=> trans-Dec-2-enoyl-CoA + H2O in the cytosol. 3-hydroxyacyl-CoA dehydratase (3-hydroxydecanoyl-CoA) (EC 4.2.1.17), encoded by H021_RS0115565 or H021_RS0105130 or H021_RS0108010 or H021_RS0110495 or H021_RS0100490 or H021_RS0101880.
- trans-Dec-2-enoyl-CoA + H+ + NADH => Decanoyl-CoA (n-C10:0CoA) + NAD+ in the cytosol. acyl-CoA dehydrogenase (decanoyl-CoA), reversed (EC 1.3.8.7, 1.3.8.8), encoded by H021_RS0118805 or H021_RS0104705 or H021_RS0112555 or H021_RS0100525 or H021_RS0112270 or H021_RS0104335.
- 3-Oxododecanoyl-CoA + H+ + NADH <=> (S)-3-Hydroxydodecanoyl-CoA + NAD+ in the cytosol. 3-hydroxyacyl-CoA dehydrogenase (3-oxododecanoyl-CoA) (EC 1.1.1.35), encoded by (H021_RS0114900 or H021_RS0108010 or H021_RS0113215 or H021_RS0115590 or H021_RS0109085) and H021_RS0109085.
- (S)-3-Hydroxydodecanoyl-CoA <=> trans-Dodec-2-enoyl-CoA + H2O in the cytosol. 3-hydroxyacyl-CoA dehydratase (3-hydroxydodecanoyl-CoA) (EC 4.2.1.17), encoded by H021_RS0101880 or H021_RS0100490 or H021_RS0110495 or H021_RS0105130 or H021_RS0115565 or H021_RS0108010.
- trans-Dodec-2-enoyl-CoA + H+ + NADH => Dodecanoyl-CoA (n-C12:0CoA) + NAD+ in the cytosol. acyl-CoA dehydrogenase (dodecanoyl-CoA), reversed (EC 1.3.8.7, 1.3.8.8), encoded by H021_RS0112270 or H021_RS0104335 or H021_RS0112555 or H021_RS0100525 or H021_RS0104705 or H021_RS0118805.
- 3-Oxotetradecanoyl-CoA + H+ + NADH <=> (S)-3-Hydroxytetradecanoyl-CoA + NAD+ in the cytosol. 3-hydroxyacyl-CoA dehydrogenase (3-oxotetradecanoyl-CoA) (EC 1.1.1.35), encoded by (H021_RS0109085 or H021_RS0108010 or H021_RS0113215 or H021_RS0115590 or H021_RS0114900) and H021_RS0109085.
- (S)-3-Hydroxytetradecanoyl-CoA <=> H2O + trans-Tetradec-2-enoyl-CoA in the cytosol. 3-hydroxyacyl-CoA dehydratase (3-hydroxytetradecanoyl-CoA) (EC 4.2.1.17), encoded by H021_RS0108010 or H021_RS0105130 or H021_RS0115565 or H021_RS0110495 or H021_RS0100490 or H021_RS0101880.
- H+ + NADH + trans-Tetradec-2-enoyl-CoA => NAD+ + Tetradecanoyl-CoA (n-C14:0CoA) in the cytosol. acyl-CoA dehydrogenase (tetradecanoyl-CoA), reversed (EC 1.3.8.7, 1.3.8.8), encoded by H021_RS0112270 or H021_RS0104335 or H021_RS0100525 or H021_RS0112555 or H021_RS0104705 or H021_RS0118805.
- 3-oxopalmitoyl-CoA(4-) + H+ + NADH <=> (S)-3-Hydroxyhexadecanoyl-CoA + NAD+ in the cytosol. 3-hydroxyacyl-CoA dehydrogenase (3-oxohexadecanoyl-CoA) (EC 1.1.1.35), encoded by (H021_RS0109085 or H021_RS0113215 or H021_RS0108010 or H021_RS0115590 or H021_RS0114900) and H021_RS0109085.
- (S)-3-Hydroxyhexadecanoyl-CoA <=> H2O + trans-Hexadec-2-enoyl-CoA in the cytosol. 3-hydroxyacyl-CoA dehydratase (3-hydroxyhexadecanoyl-CoA) (EC 4.2.1.17), encoded by H021_RS0101880 or H021_RS0100490 or H021_RS0110495 or H021_RS0108010 or H021_RS0105130 or H021_RS0115565.
- H+ + trans-Hexadec-2-enoyl-CoA + NADH => NAD+ + Palmitoyl-CoA (n-C16:0CoA) in the cytosol. acyl-CoA dehydrogenase (hexadecanoyl-CoA), irreversible (EC 1.3.8.7, 1.3.8.8), encoded by H021_RS0118805 or H021_RS0104705 or H021_RS0112555 or H021_RS0100525 or H021_RS0112270 or H021_RS0104335.
- (3S)-3-Hydroxyadipyl-CoA + NAD+ => H+ + NADH + 3-Oxoadipyl-CoA in the cytosol. 3-hydroxyadipyl-CoA dehydrogenase (NADH) (EC 1.1.1.35), encoded by (H021_RS0109085 or H021_RS0113215 or H021_RS0108010 or H021_RS0115590 or H021_RS0114900) and H021_RS0109085.

Subsystem: Fatty acid synthesis